A KEGG organism pathway
Organism: Rhizobium sp. C104 (Prokaryotes > Bacteria > Alphaproteobacteria > Rhizobium)
The steps and any description are KEGG's general ones. This genome's genes are matched to them by orthology.
Only part of this genome's gene assignments is listed here.

[Reactions]
Ubiquinone + NADH + H+ => Ubiquinol + NAD+. Ubiquinone + NADH + H+ + 4 H+ <=> Ubiquinol + NAD+ + 4 H+ (R11945, EC 7.1.1.2). Catalysed by NADH-quinone oxidoreductase subunit F: nuoF (MF410_10835); NADH-quinone oxidoreductase subunit H: nuoH (MF410_10820); NADH-quinone oxidoreductase subunit I: nuoI (MF410_10815); NADH-quinone oxidoreductase subunit K: nuoK (MF410_10805); NADH-quinone oxidoreductase subunit L: nuoL (MF410_10800); NADH-quinone oxidoreductase subunit N: nuoN (MF410_10790).

[Other genes on the map]
ccoO (MF410_04330): cytochrome c oxidase cbb3-type subunit II [K00405]
ccoO (MF410_32700): cytochrome c oxidase cbb3-type subunit II [K00405]
ccoP (MF410_04340): cytochrome c oxidase cbb3-type subunit III [K00406]
ccoP (MF410_32710): cytochrome c oxidase cbb3-type subunit III [K00406]
cydX (MF410_23515): cytochrome bd-I ubiquinol oxidase subunit X [K00424; EC 7.1.1.7]
atpA (MF410_20830): F-type H+/Na+-transporting ATPase subunit alpha [K02111; EC 7.1.2.2, 7.2.2.1]
atpD (MF410_20840): F-type H+/Na+-transporting ATPase subunit beta [K02112; EC 7.1.2.2, 7.2.2.1]
ctaD (MF410_05440): cytochrome c oxidase subunit I [K02274; EC 7.1.1.9]
ctaD (MF410_14025): cytochrome c oxidase subunit I [K02274; EC 7.1.1.9]
cyoB (MF410_26700): cytochrome o ubiquinol oxidase subunit I [K02298; EC 7.1.1.3]
ppk2 (MF410_16510): polyphosphate kinase [K22468; EC 2.7.4.34]
ppk2 (MF410_18865): polyphosphate kinase [K22468; EC 2.7.4.34]

The pathway described above: Oxidative phosphorylation - Rhizobium sp. C104
KEGG pathway rhic00190
Class: Metabolism > Energy metabolism

[Modules complete in this genome]
Cytochrome c oxidase, cbb3-type (M00156)
Cytochrome c oxidase, prokaryotes (M00155)
